Pertussis - Burkholderia sp. MS389
KEGG pathway burm05133
Organism: Burkholderia sp. MS389 (Prokaryotes > Bacteria > Betaproteobacteria > Burkholderia)
Derived from the reference map by orthology, which does not show that the pathway is active here.
Only part of this genome's gene assignments is listed here.
Class: Human Diseases > Infectious disease: bacterial

Pertussis, also known as whooping cough, is an acute respiratory infectious disease caused by a bacteria called Bordetella Pertussis. The characteristic symptoms are paroxysmal cough, inspiratory wheezing and post-tussive vomiting. Following the inhalation of respiratory secretions from an infected individual, bacteria enter the upper respiratory tract and adhere to epithelial cells. Several adhesion factors have been implicated: the filamentous hemagglutinin (FHA), fimbriae, and pertactin (Prn). Pertussis toxin (Ptx) and adenylate cyclase toxin (ACT) have been identified so far as major protein toxins of B. pertussis. PTX is a hexameric AB5-type exotoxin. Catalytic A subunit catalyzes the ADP-ribosylation of the Gi subunits of the heterotrimeric G protein, then inhibits multiple downstream pathways. ACT is able to penetrate the cytoplasmic membrane of host cells and becomes activated through the cleavage and the binding of calmodulin (CaM). Activated ACT converts ATP to cyclic AMP and subverts cellular signaling pathways.

## Interactions and regulation (reference wiring, genes placed by orthology)
* Key: -> activation, -| inhibition, => induced expression, =| repressed expression, --- binding, -+- dissociation, ..> indirect effect, -/- lost interaction, ... state change.
* GJG85_07875 [fimA]/GJG85_16435 [fimA]/GJG85_19970 [fimA] is linked to Heparin (relation type not given)
* GJG85_18685 [fhaB] is linked to Glycolipid (relation type not given)

## Genes
* GJG85_07875: fimbrial protein [K07345]
* GJG85_16435: fimbrial protein [K07345]
* GJG85_19970: fimbrial protein [K07345]
* GJG85_20565: TolC family protein [K12340]
* GJG85_18685: filamentous hemagglutinin N-terminal domain-containing protein [K15125]
